One subsystem of Arnold2014_fum2_Cntl_Loopless_Cyclic_D0 (HAHerrmann/FluxSamplingCol0Fum2), a genome-scale metabolic model of Arabidopsis thaliana: 5 reactions and 16 genes.

1. iCit dehydrogenase, EC 1.1.1.41
   Isocitrate + NAD+ -> alpha-Ketoglutarate, 2-Oxoglutarate + CO2, carbon dioxide + NADH  (mitochondrion)
   Genes: (IDH1 or IDH2 or IDH-III) and (IDH-V or IDH-VI) Closed in the default model.

2. KG dehydrogenase, EC 1.2.4.2
   Lipoamide + H+, proton + alpha-Ketoglutarate, 2-Oxoglutarate -> Succinyldihydrolipoamide + CO2, carbon dioxide  (mitochondrion)
   Genes: 2*(AT5G65750 or AT3G55410) Closed in the default model.

3. DHL succinyltransferase, EC 2.3.1.61
   CoA + Succinyldihydrolipoamide -> Dihydrolipoamide + Succinyl-CoA  (mitochondrion)
   Genes: 3*(AT5G55070 or AT4G26910) Closed in the default model.

4. SCA-CoA ligase, EC 6.2.1.5
   Succinyl-CoA + Orthophosphate + ADP -> Succinate + CoA + ATP  (mitochondrion)
   Genes: (AT5G08300 or AT5G23250) and AT2G20420 Closed in the default model.

5. Fum hydratase, EC 4.2.1.2
   H2O, water + Fumarate -> Malate  (mitochondrion)
   Genes: FUM1 or FUM2

Subsystem: tricarboxylic acid cycle